One subsystem of NT5009 (franciscozorrilla/melanie_screen_GEMs), a genome-scale metabolic model of an organism or community that the file does not name: 5 reactions and 2 genes.
The model file names no subsystems; reactions are grouped by the subsystem or pathway that their identifiers have in BiGG, VMH, KEGG or MetaCyc, so a group may be only a fragment of its pathway.

- L-Glutamate + 3-(Imidazol-4-yl)-2-oxopropyl phosphate => 2-Oxoglutarate + H+ + L-Histidinol phosphate in the cytosol. Histidinol phosphate transaminase (EC 2.6.1.9), encoded by CP001107_1_1277.
- Reduced thioredoxin + L methionine R oxide => H2O + L-Methionine + Oxidized thioredoxin in the cytosol. L methionine R oxide reductase  trdrd, no gene assigned.
- Reduced thioredoxin + L Methionine S oxide => H2O + L-Methionine + Oxidized thioredoxin in the cytosol. L methionine S oxide reductase  trdrd (EC 1.8.4.13, 1.8.4.14), no gene assigned.
- H+ + H2O + 1-(5-Phosphoribosyl)-AMP => 1-(5-Phosphoribosyl)-5-[(5-phosphoribosylamino)methylideneamino]imidazole-4-carboxamide in the cytosol. Phosphoribosyl AMP cyclohydrolase (EC 3.5.4.19), encoded by CP001107_1_1473.
- O-Succinyl-L-homoserine + Methanethiol => H+ + L-Methionine + Succinate in the cytosol. O succinylhomoserine lyase  methanethiol (EC 4.2.99.9), no gene assigned.

Genes: CP001107_1_1277, CP001107_1_1473

Subsystem: Amino acids and related molecules